One subsystem of Lactobacillus_SEED_model (BioSystemsUM/merlinv4_paper), a genome-scale metabolic model of Lactiplantibacillus plantarum WCFS1: 44 reactions and 39 genes.
The model file names no subsystems; reactions are grouped by the subsystem or pathway that their identifiers have in BiGG, VMH, KEGG or MetaCyc, so a group may be only a fragment of its pathway.

1. ATP:CMP phosphotransferase, EC 2.7.4.14, 2.7.4.25
   ATP + CMP + H+ <-> ADP + CDP  (cytosol_0)
   Genes: lp_1883

2. 2'-Deoxycytidine diphosphate:oxidized-thioredoxin 2'-oxidoreductase, EC 1.17.4.1
   CDP + trdrd -> H2O + dCDP + trdox  (cytosol_0)
   Genes: lp_0693 and lp_2673 and lp_0692

3. ATP dCDP phosphotransferase, EC 2.7.4.6
   ATP + dCDP <-> ADP + dCTP  (cytosol_0)
   Genes: lp_0242

4. ATP dCMP phosphotransferase, EC 2.7.4.14, 2.7.4.25
   ATP + H+ + dCMP <-> ADP + dCDP  (cytosol_0)
   Genes: lp_1883

5. NADPH oxidized thioredoxin oxidoreductase, EC 1.6.4.5, 1.8.1.9
   NADPH + H+ + trdox <-> NADP + trdrd  (cytosol_0)
   Genes: lp_2585 or lp_0761

6. 2 Deoxyuridine 5 triphosphate oxydized thioredoxin 2 oxidoreductase, EC 1.17.4.2
   CTP + trdrd -> H2O + dCTP + trdox  (cytosol_0)
   Genes: lp_2932

7. 2 Deoxyuridine 5 triphosphate oxydized thioredoxin 2 oxidoreductase, EC 1.17.4.2
   UTP + trdrd -> H2O + dUTP + trdox  (cytosol_0)
   Genes: lp_2932

8. ATP dUDP phosphotransferase, EC 2.7.4.6
   ATP + dUDP <-> ADP + dUTP  (cytosol_0)
   Genes: lp_0242

9. dUTP nucleotidohydrolase, EC 3.6.1.19, 3.6.1.23
   H2O + dUTP -> PPi + 2 H+ + dUMP  (cytosol_0)
   Genes: lp_0604 or lp_3407

10. ATP:deoxyuridine 5'-phosphotransferase, EC 2.7.1.21
   ATP + Deoxyuridine <-> ADP + H+ + dUMP  (cytosol_0)
   Genes: lp_2379

11. ATP dUMP phosphotransferase, EC 2.7.4.4, 2.7.4.9
   ATP + H+ + dUMP <-> ADP + dUDP  (cytosol_0)
   Genes: lp_2053 or lp_1612

12. 5,10-Methylenetetrahydrofolate:dUMP C-methyltransferase, EC 2.1.1.45
   5-10-Methylenetetrahydrofolate + dUMP -> dTMP + Dihydrofolate  (cytosol_0)
   Genes: lp_1870

13. ATP:thymidine 5'-phosphotransferase, EC 2.7.1.21
   ATP + Thymidine <-> ADP + H+ + dTMP  (cytosol_0)
   Genes: lp_2379

14. ATP:dTMP phosphotransferase, EC 2.7.4.12, 2.7.4.13, 2.7.4.9
   ATP + H+ + dTMP <-> ADP + dTDP  (cytosol_0)
   Genes: lp_0703

15. ATP dTDP phosphotransferase, EC 2.7.4.6
   ATP + dTDP <-> ADP + TTP  (cytosol_0)
   Genes: lp_0242

16. 2 Deoxyuridine 5 diphosphate oxidized thioredoxin 2 oxidoreductase, EC 1.17.4.1
   UDP + trdrd -> H2O + dUDP + trdox  (cytosol_0)
   Genes: lp_0693 and lp_2673 and lp_0692

17. ATP CDP phosphotransferase, EC 2.7.4.6
   ATP + CDP <-> ADP + CTP  (cytosol_0)
   Genes: lp_0242

18. UTP:ammonia ligase(ADP-forming), EC 6.3.4.2
   ATP + NH3 + UTP <-> ADP + Phosphate + CTP + 2 H+  (cytosol_0)
   Genes: lp_0481 or lp_0775

19. dCMP aminohydrolase, EC 3.5.4.12
   H2O + H+ + dCMP -> NH3 + dUMP  (cytosol_0)
   Genes: lp_2130

20. Orotidine 5 phosphate diphosphate phospho alpha D ribosyl transferase, EC 2.4.2.10
   PRPP + Orotate -> PPi + H+ + Orotidylic acid  (cytosol_0)
   Genes: lp_2697 or lp_2723

21. orotidine 5 phosphate carboxy lyase UMP forming, EC 4.1.1.23
   H+ + Orotidylic acid -> CO2 + UMP  (cytosol_0)
   Genes: lp_2698

22. GTP:uridine 5'-phosphotransferase, EC 2.7.1.48
   GTP + Uridine <-> GDP + H+ + UMP  (cytosol_0)
   Genes: lp_1562

23. ATP UMP phosphotransferase, EC 2.7.4.14, 2.7.4.22, 2.7.4.4
   ATP + H+ + UMP <-> ADP + UDP  (cytosol_0)
   Genes: lp_2053 or lp_1058 or lp_1612

24. ATP:uridine 5'-phosphotransferase, EC 2.7.1.48
   ATP + Uridine <-> ADP + H+ + UMP  (cytosol_0)
   Genes: lp_1562

25. ITP:uridine 5'-phosphotransferase, EC 2.7.1.48
   ITP + Uridine <-> H+ + IDP + UMP  (cytosol_0)
   Genes: lp_1562

26. ITP:cytidine 5'-phosphotransferase, EC 2.7.1.48
   ITP + Cytidine <-> CMP + H+ + IDP  (cytosol_0)
   Genes: lp_1883

27. (S)-Dihydroorotate amidohydrolase, EC 3.5.2.3
   H2O + S-Dihydroorotate <-> H+ + N-Carbamoyl-L-aspartate  (cytosol_0)
   Genes: lp_2702

28. GTP:cytidine 5'-phosphotransferase, EC 2.7.1.-, 2.7.1.48
   GTP + Cytidine <-> GDP + CMP + H+  (cytosol_0)
   Genes: lp_1562

29. 2',3'-Cyclic CMP 3'-nucleotidohydrolase, EC 3.1.4.16
   H2O + 2',3'-Cyclic CMP -> H+ + 3'-CMP  (cytosol_0)
   Genes: lp_3400

30. 5,6-Dihydrouracil:NAD+ oxidoreductase, EC 1.3.1.1
   NAD + Hydrouracil <-> NADH + H+ + Uracil  (cytosol_0)
   Genes: lp_2034

31. UMP diphosphate phospho alpha D ribosyltransferase, EC 2.4.2.9
   Uracil + PRPP -> PPi + H+ + UMP  (cytosol_0)
   Genes: (lp_2704 or lp_1782) and lp_2374

32. Uridine phosphate alpha D ribosyltransferase, EC 2.4.2.2, 2.4.2.3
   Phosphate + Uridine <-> Uracil + Ribose 1-phosphate  (cytosol_0)
   Genes: lp_0125

33. 2',3'-Cyclic UMP 3'-nucleotidohydrolase, EC 3.1.4.16
   H2O + 2',3'-Cyclic UMP -> H+ + 3'-UMP  (cytosol_0)
   Genes: lp_3400

34. hydrogen carbonate L glutamine amido ligase ADP forming carbamate phosphorylating, EC 6.3.5.5
   H2O + 2 ATP + L-Glutamine + H2CO3 -> 2 ADP + Phosphate + L-Glutamate + 2 H+ + Carbamoylphosphate  (cytosol_0)
   Genes: (lp_1784 or lp_2700 or lp_0526) and (lp_1783 or lp_0527 or lp_2701)

35. Carbamoyl-phosphate:L-aspartate carbamoyltransferase, EC 2.1.3.2
   L-Aspartate + Carbamoylphosphate -> Phosphate + H+ + N-Carbamoyl-L-aspartate  (cytosol_0)
   Genes: lp_2703

36. ATP:cytidine 5'-phosphotransferase, EC 2.7.1.-, 2.7.1.213, 2.7.1.48
   ATP + Cytidine <-> ADP + CMP + H+  (cytosol_0)
   Genes: lp_1562

37. Deoxycytidine aminohydrolase, EC 3.5.4.14, 3.5.4.5
   H2O + H+ + Deoxycytidine -> NH3 + Deoxyuridine  (cytosol_0)
   Genes: lp_1599

38. 5,6-Dihydrouracil amidohydrolase, EC 3.5.2.2
   H2O + Hydrouracil -> H+ + 3-Ureidopropanoate  (cytosol_0)
   Genes: lp_2341

39. Cytidine aminohydrolase, EC 3.5.4.5
   H2O + H+ + Cytidine -> NH3 + Uridine  (cytosol_0)
   Genes: lp_1599

40. 5,6-Dihydrothymine:NAD+ oxidoreductase, EC 1.3.1.1
   NAD + Dihydrothymine <-> NADH + H+ + Thymine  (cytosol_0)
   Genes: lp_2034

41. 5,6-Dihydrothymine amidohydrolase, EC 3.5.2.2
   H2O + Dihydrothymine -> H+ + 3-Ureidoisobutyrate  (cytosol_0)
   Genes: lp_2341

42. ATP UDP phosphotransferase, EC 2.7.4.6
   ATP + UDP <-> ADP + UTP  (cytosol_0)
   Genes: lp_0242

43. UTP L glutamine amido ligase ADP forming, EC 6.3.4.2
   H2O + ATP + L-Glutamine + UTP -> ADP + Phosphate + L-Glutamate + CTP + 2 H+  (cytosol_0)
   Genes: lp_0481 or lp_0775

44. UTP:cytidine 5'-phosphotransferase, EC 2.7.1.48
   UTP + Cytidine <-> UDP + CMP + H+  (cytosol_0)
   Genes: lp_1562

Subsystem: Pyrimidine metabolism